Ochrobactrum_A_rhizosphaerae_MAG_01_testmultiplegenomes (TheMEMOLab/SalmonMicrobialGenomeAtlas_SMGA): Fatty acid synthesis
Organism: an organism or community that the file does not name
94 reactions and 19 genes.

1. 3-hydroxyacyl-[acyl-carrier-protein] dehydratase (n-C10:0), EC 2.3.1.-, 2.3.1.85, 2.3.1.86
   (R)-3-Hydroxydecanoyl-[acyl-carrier protein] → H2O + trans-Dec-2-enoyl-[acyl-carrier protein]  (cytosol)
   Genes: Ochrobactrum_A_rhizosphaerae_MAG_01__testmultiplegenomes.RAST.CDS.567

2. enoyl-[acyl-carrier-protein] reductase (NADH) (n-C10:0), EC 2.3.1.-
   H+ + NADH + trans-Dec-2-enoyl-[acyl-carrier protein] → Decanoyl-ACP (n-C10:0ACP) + NAD+  (cytosol)
   Genes: Ochrobactrum_A_rhizosphaerae_MAG_01__testmultiplegenomes.RAST.CDS.569

3. 3-oxoacyl-[acyl-carrier-protein] synthase (n-C12:0), EC 2.3.1.86
   Decanoyl-ACP (n-C10:0ACP) + H+ + Malonyl-[acyl-carrier protein] → 3-Oxododecanoyl-[acyl-carrier protein] + acyl carrier protein + CO2  (cytosol)
   Genes: Ochrobactrum_A_rhizosphaerae_MAG_01__testmultiplegenomes.RAST.CDS.3348 or Ochrobactrum_A_rhizosphaerae_MAG_01__testmultiplegenomes.RAST.CDS.568 or Ochrobactrum_A_rhizosphaerae_MAG_01__testmultiplegenomes.RAST.CDS.3349

4. acyl-[acyl-carrier-protein] synthetase  (n-C14:1), EC 6.2.1.20
   acyl carrier protein + ATP + tetradecenoate (n-C14:1) → AMP + Diphosphate + cis-tetradec-7-enoyl-[acyl-carrier protein] (n-C14:1)  (cytosol)
   Genes: Ochrobactrum_A_rhizosphaerae_MAG_01__testmultiplegenomes.RAST.CDS.3347

5. acyl-[acyl-carrier-protein] synthetase  (n-C16:1)
   acyl carrier protein + ATP + Hexadecenoate (n-C16:1) → AMP + cis-hexadec-9-enoyl-[acyl-carrier protein] (n-C16:1) + Diphosphate  (cytosol)
   Genes: Ochrobactrum_A_rhizosphaerae_MAG_01__testmultiplegenomes.RAST.CDS.3347

6. acyl-[acyl-carrier-protein] synthetase  (n-C12:0), EC 6.2.1.
   acyl carrier protein + ATP + laurate → AMP + Dodecanoyl-ACP (n-C12:0ACP) + Diphosphate  (cytosol)
   Genes: Ochrobactrum_A_rhizosphaerae_MAG_01__testmultiplegenomes.RAST.CDS.3347

7. 3-oxoacyl-[acyl-carrier-protein] synthase (n-C14:0), EC 2.3.1.86
   Dodecanoyl-ACP (n-C12:0ACP) + H+ + Malonyl-[acyl-carrier protein] → 3-Oxotetradecanoyl-[acyl-carrier protein] + acyl carrier protein + CO2  (cytosol)
   Genes: Ochrobactrum_A_rhizosphaerae_MAG_01__testmultiplegenomes.RAST.CDS.3348 or Ochrobactrum_A_rhizosphaerae_MAG_01__testmultiplegenomes.RAST.CDS.568 or Ochrobactrum_A_rhizosphaerae_MAG_01__testmultiplegenomes.RAST.CDS.3349

8. 3-oxoacyl-[acyl-carrier-protein] reductase (n-C14:0), EC 1.1.1.100, 2.3.1.-, 2.3.1.85
   3-Oxotetradecanoyl-[acyl-carrier protein] + H+ + NADPH ⇌ (R)-3-Hydroxytetradecanoyl-[acyl-carrier protein] + NADP+  (cytosol)

9. 3-hydroxyacyl-[acyl-carrier-protein] dehydratase (n-C14:0), EC 2.3.1.-, 2.3.1.85, 2.3.1.86
   (R)-3-Hydroxytetradecanoyl-[acyl-carrier protein] → H2O + trans-Tetradec-2-enoyl-[acyl-carrier protein]  (cytosol)
   Genes: Ochrobactrum_A_rhizosphaerae_MAG_01__testmultiplegenomes.RAST.CDS.567

10. enoyl-[acyl-carrier-protein] reductase (NADH) (n-C14:0), EC 2.3.1.-
   H+ + NADH + trans-Tetradec-2-enoyl-[acyl-carrier protein] → Myristoyl-ACP (n-C14:0ACP) + NAD+  (cytosol)
   Genes: Ochrobactrum_A_rhizosphaerae_MAG_01__testmultiplegenomes.RAST.CDS.569

11. 3-oxoacyl-[acyl-carrier-protein] synthase (n-C16:0), EC 2.3.1.86
   H+ + Malonyl-[acyl-carrier protein] + Myristoyl-ACP (n-C14:0ACP) → 3-Oxohexadecanoyl-[acyl-carrier protein] + acyl carrier protein + CO2  (cytosol)
   Genes: Ochrobactrum_A_rhizosphaerae_MAG_01__testmultiplegenomes.RAST.CDS.3348 or Ochrobactrum_A_rhizosphaerae_MAG_01__testmultiplegenomes.RAST.CDS.568 or Ochrobactrum_A_rhizosphaerae_MAG_01__testmultiplegenomes.RAST.CDS.3349

12. acyl-[acyl-carrier-protein] synthetase  (n-C10:0), EC 6.2.1.20
   acyl carrier protein + ATP + Decanoate (n-C10:0) → AMP + Decanoyl-ACP (n-C10:0ACP) + Diphosphate  (cytosol)
   Genes: Ochrobactrum_A_rhizosphaerae_MAG_01__testmultiplegenomes.RAST.CDS.3347

13. 10-methyl-3-hydroxy-dodecanoyl-ACP hydro-lyase
   10-methyl-3-hydroxy-dodecanoyl-ACP → 10-methyl-trans-dodec-2-enoyl-ACP + H2O  (cytosol)
   Genes: Ochrobactrum_A_rhizosphaerae_MAG_01__testmultiplegenomes.RAST.CDS.2984 or Ochrobactrum_A_rhizosphaerae_MAG_01__testmultiplegenomes.RAST.CDS.567

14. 10-methyl-trans-dodec-2-enoyl-ACPNAD+ oxidoreductase (A-specific)
   10-methyl-trans-dodec-2-enoyl-ACP + H+ + NADH → 10-methyl-dodecanoyl-ACP + NAD+  (cytosol)
   Genes: Ochrobactrum_A_rhizosphaerae_MAG_01__testmultiplegenomes.RAST.CDS.569

15. 11-methyl-3-hydroxy-dodecanoyl-ACP hydro-lyase
   11-methyl-3-hydroxy-dodecanoyl-ACP → 11-methyl-trans-dodec-2-enoyl-ACP + H2O  (cytosol)
   Genes: Ochrobactrum_A_rhizosphaerae_MAG_01__testmultiplegenomes.RAST.CDS.567 or Ochrobactrum_A_rhizosphaerae_MAG_01__testmultiplegenomes.RAST.CDS.2984

16. 11-methyl-trans-dodec-2-enoyl-ACPNAD+ oxidoreductase (A-specific)
   11-methyl-trans-dodec-2-enoyl-ACP + H+ + NADH → 11-methyl-dodecanoyl-ACP + NAD+  (cytosol)
   Genes: Ochrobactrum_A_rhizosphaerae_MAG_01__testmultiplegenomes.RAST.CDS.569

17. 3-hydroxyacyl-[acyl-carrier-protein] dehydratase (n-C12:0), EC 2.3.1.-, 2.3.1.85, 2.3.1.86
   (R)-3-Hydroxydodecanoyl-[acyl-carrier protein] → H2O + trans-Dodec-2-enoyl-[acyl-carrier protein]  (cytosol)
   Genes: Ochrobactrum_A_rhizosphaerae_MAG_01__testmultiplegenomes.RAST.CDS.2984 or Ochrobactrum_A_rhizosphaerae_MAG_01__testmultiplegenomes.RAST.CDS.567

18. enoyl-[acyl-carrier-protein] reductase (NADH) (n-C12:0), EC 2.3.1.-
   H+ + NADH + trans-Dodec-2-enoyl-[acyl-carrier protein] → Dodecanoyl-ACP (n-C12:0ACP) + NAD+  (cytosol)
   Genes: Ochrobactrum_A_rhizosphaerae_MAG_01__testmultiplegenomes.RAST.CDS.569

19. 3-hydroxyacyl-[acyl-carrier-protein] dehydratase (n-C12:1), EC 4.2.1.61
   (R)-3-hydroxy-cis-dodec-5-enoyl-[acyl-carrier protein] → H2O + trans-3-cis-5-dodecenoyl-[acyl-carrier protein]  (cytosol)
   Genes: Ochrobactrum_A_rhizosphaerae_MAG_01__testmultiplegenomes.RAST.CDS.567 or Ochrobactrum_A_rhizosphaerae_MAG_01__testmultiplegenomes.RAST.CDS.2984

20. 12-methyl-3-hydroxy-tetra-decanoyl-ACP hydro-lyase
   12-methyl-3-hydroxy-tetra-decanoyl-ACP → 12-methyl-trans-tetra-dec-2-enoyl-ACP + H2O  (cytosol)
   Genes: Ochrobactrum_A_rhizosphaerae_MAG_01__testmultiplegenomes.RAST.CDS.567

21. 12-methyl-trans-tetra-dec-2-enoyl-ACPNAD+ oxidoreductase (A-specific)
   12-methyl-trans-tetra-dec-2-enoyl-ACP + H+ + NADH → 12-methyl-tetra-decanoyl-ACP + NAD+  (cytosol)
   Genes: Ochrobactrum_A_rhizosphaerae_MAG_01__testmultiplegenomes.RAST.CDS.569

22. 13-methyl-3-hydroxy-tetra-decanoyl-ACP hydro-lyase
   13-methyl-3-hydroxy-tetra-decanoyl-ACP → 13-methyl-trans-tetra-dec-2-enoyl-ACP + H2O  (cytosol)
   Genes: Ochrobactrum_A_rhizosphaerae_MAG_01__testmultiplegenomes.RAST.CDS.567

23. 13-methyl-trans-tetra-dec-2-enoyl-ACPNAD+ oxidoreductase (A-specific)
   13-methyl-trans-tetra-dec-2-enoyl-ACP + H+ + NADH → 13-methyl-tetra-decanoyl-ACP + NAD+  (cytosol)
   Genes: Ochrobactrum_A_rhizosphaerae_MAG_01__testmultiplegenomes.RAST.CDS.569

24. 3-hydroxyacyl-[acyl-carrier-protein] dehydratase (n-C14:1), EC 4.2.1.61
   (R)-3-hydroxy-cis-myristol-7-eoyl-[acyl-carrier protein] → H2O + trans-3-cis-7-myristoleoyl-[acyl-carrier protein]  (cytosol)
   Genes: Ochrobactrum_A_rhizosphaerae_MAG_01__testmultiplegenomes.RAST.CDS.2984 or Ochrobactrum_A_rhizosphaerae_MAG_01__testmultiplegenomes.RAST.CDS.567

25. 14-methyl-3-hydroxy-hexa-decanoyl-ACP hydro-lyase
   14-methyl-3-hydroxy-hexa-decanoyl-ACP → 14-methyl-trans-hexa-dec-2-enoyl-ACP + H2O  (cytosol)
   Genes: Ochrobactrum_A_rhizosphaerae_MAG_01__testmultiplegenomes.RAST.CDS.2984 or Ochrobactrum_A_rhizosphaerae_MAG_01__testmultiplegenomes.RAST.CDS.567

26. 14-methyl-trans-hexa-dec-2-enoyl-ACPNAD+ oxidoreductase (A-specific)
   14-methyl-trans-hexa-dec-2-enoyl-ACP + H+ + NADH → 14-methyl-hexa-decanoyl-ACP + NAD+  (cytosol)
   Genes: Ochrobactrum_A_rhizosphaerae_MAG_01__testmultiplegenomes.RAST.CDS.569

27. 15-methyl-3-hydroxy-hexa-decanoyl-ACP hydro-lyase
   15-methyl-3-hydroxy-hexa-decanoyl-ACP → 15-methyl-trans-hexa-dec-2-enoyl-ACP + H2O  (cytosol)
   Genes: Ochrobactrum_A_rhizosphaerae_MAG_01__testmultiplegenomes.RAST.CDS.567 or Ochrobactrum_A_rhizosphaerae_MAG_01__testmultiplegenomes.RAST.CDS.2984

28. 15-methyl-trans-hexa-dec-2-enoyl-ACPNAD+ oxidoreductase (A-specific)
   15-methyl-trans-hexa-dec-2-enoyl-ACP + H+ + NADH → 15-methyl-hexa-decanoyl-ACP + NAD+  (cytosol)
   Genes: Ochrobactrum_A_rhizosphaerae_MAG_01__testmultiplegenomes.RAST.CDS.569

29. 3-hydroxyacyl-[acyl-carrier-protein] dehydratase (n-C16:0), EC 2.3.1.-, 2.3.1.85, 2.3.1.86
   R-3-hydroxypalmitoyl-[acyl-carrier protein] → H2O + trans-Hexadec-2-enoyl-[acyl-carrier protein]  (cytosol)
   Genes: Ochrobactrum_A_rhizosphaerae_MAG_01__testmultiplegenomes.RAST.CDS.2984 or Ochrobactrum_A_rhizosphaerae_MAG_01__testmultiplegenomes.RAST.CDS.567

30. enoyl-[acyl-carrier-protein] reductase (NADH) (n-C16:0), EC 1.3.1.9
   H+ + NADH + trans-Hexadec-2-enoyl-[acyl-carrier protein] → NAD+ + Palmitoyl-ACP (n-C16:0ACP)  (cytosol)
   Genes: Ochrobactrum_A_rhizosphaerae_MAG_01__testmultiplegenomes.RAST.CDS.569

31. 3-oxoacyl-[acyl-carrier-protein] synthase (n-C18:0), EC 2.3.1.41
   H+ + Malonyl-[acyl-carrier protein] + Palmitoyl-ACP (n-C16:0ACP) → 3-Oxooctadecanoyl-[acyl-carrier protein] + acyl carrier protein + CO2  (cytosol)
   Genes: Ochrobactrum_A_rhizosphaerae_MAG_01__testmultiplegenomes.RAST.CDS.3348 or Ochrobactrum_A_rhizosphaerae_MAG_01__testmultiplegenomes.RAST.CDS.568 or Ochrobactrum_A_rhizosphaerae_MAG_01__testmultiplegenomes.RAST.CDS.3349

32. 3-hydroxyacyl-[acyl-carrier-protein] dehydratase (n-C16:1), EC 4.2.1.61
   (R)-3-hydroxy-cis-palm-9-eoyl-[acyl-carrier protein] → H2O + trans-3-cis-9-palmitoleoyl-[acyl-carrier protein]  (cytosol)
   Genes: Ochrobactrum_A_rhizosphaerae_MAG_01__testmultiplegenomes.RAST.CDS.567

33. 3-hydroxyacyl-[acyl-carrier-protein] dehydratase (n-C18:0), EC 2.3.1.-, 4.2.1.-, 4.2.1.61
   (R)-3-Hydroxyoctadecanoyl-[acyl-carrier protein] → H2O + trans-octadec-2-enoyl-[acyl-carrier protein]  (cytosol)
   Genes: Ochrobactrum_A_rhizosphaerae_MAG_01__testmultiplegenomes.RAST.CDS.2984

34. enoyl-[acyl-carrier-protein] reductase (NADH) (n-C18:0), EC 1.3.1.9
   H+ + NADH + trans-octadec-2-enoyl-[acyl-carrier protein] → NAD+ + Octadecanoyl-ACP (n-C18:0ACP)  (cytosol)
   Genes: Ochrobactrum_A_rhizosphaerae_MAG_01__testmultiplegenomes.RAST.CDS.569

35. 3-hydroxyacyl-[acyl-carrier-protein] dehydratase (n-C18:1), EC 4.2.1.61
   (R)-3-hydroxy-cis-vacc-11-enoyl-[acyl-carrier protein] → H2O + trans-3-cis-11-vacceoyl-[acyl-carrier protein]  (cytosol)
   Genes: Ochrobactrum_A_rhizosphaerae_MAG_01__testmultiplegenomes.RAST.CDS.567

36. 3-hydroxyacyl-[acyl-carrier-protein] dehydratase (n-C4:0), EC 4.2.1.58
   (3R)-3-Hydroxyacyl-[acyl-carrier protein] → But-2-enoyl-[acyl-carrier protein] + H2O  (cytosol)
   Genes: Ochrobactrum_A_rhizosphaerae_MAG_01__testmultiplegenomes.RAST.CDS.567

37. enoyl-[acyl-carrier-protein] reductase (NADH) (n-C4:0), EC 2.3.1.-
   But-2-enoyl-[acyl-carrier protein] + H+ + NADH → Butyryl-ACP (n-C4:0ACP) + NAD+  (cytosol)
   Genes: Ochrobactrum_A_rhizosphaerae_MAG_01__testmultiplegenomes.RAST.CDS.569

38. 3-oxoacyl-[acyl-carrier-protein] synthase (n-C6:0), EC 2.3.1.86
   Butyryl-ACP (n-C4:0ACP) + H+ + Malonyl-[acyl-carrier protein] → 3-Oxohexanoyl-[acyl-carrier protein] + acyl carrier protein + CO2  (cytosol)
   Genes: Ochrobactrum_A_rhizosphaerae_MAG_01__testmultiplegenomes.RAST.CDS.3348 or Ochrobactrum_A_rhizosphaerae_MAG_01__testmultiplegenomes.RAST.CDS.568 or Ochrobactrum_A_rhizosphaerae_MAG_01__testmultiplegenomes.RAST.CDS.3349

39. 4-methyl-3-hydroxy-hexanoyl-ACP hydro-lyase
   4-methyl-3-hydroxy-hexanoyl-ACP → 4-methyl-trans-hex-2-enoyl-ACP + H2O  (cytosol)
   Genes: Ochrobactrum_A_rhizosphaerae_MAG_01__testmultiplegenomes.RAST.CDS.2984 or Ochrobactrum_A_rhizosphaerae_MAG_01__testmultiplegenomes.RAST.CDS.567

40. 4-methyl-trans-hex-2-enoyl-ACPNAD+ oxidoreductase (A-specific)
   4-methyl-trans-hex-2-enoyl-ACP + H+ + NADH → 4-methyl-hexanoyl-ACP + NAD+  (cytosol)
   Genes: Ochrobactrum_A_rhizosphaerae_MAG_01__testmultiplegenomes.RAST.CDS.569

41. 5-methyl-3-hydroxy-hexanoyl-ACP hydro-lyase
   5-methyl-3-hydroxy-hexanoyl-ACP → 5-methyl-trans-hex-2-enoyl-ACP + H2O  (cytosol)
   Genes: Ochrobactrum_A_rhizosphaerae_MAG_01__testmultiplegenomes.RAST.CDS.2984 or Ochrobactrum_A_rhizosphaerae_MAG_01__testmultiplegenomes.RAST.CDS.567

42. 5-methyl-trans-hex-2-enoyl-ACPNAD+ oxidoreductase (A-specific)
   5-methyl-trans-hex-2-enoyl-ACP + H+ + NADH → 5-methyl-hexanoyl-ACP + NAD+  (cytosol)
   Genes: Ochrobactrum_A_rhizosphaerae_MAG_01__testmultiplegenomes.RAST.CDS.569

43. 3-hydroxyacyl-[acyl-carrier-protein] dehydratase (n-C6:0), EC 2.3.1.-, 2.3.1.85, 2.3.1.86
   (R)-3-Hydroxyhexanoyl-[acyl-carrier protein] → H2O + trans-Hex-2-enoyl-[acyl-carrier protein]  (cytosol)
   Genes: Ochrobactrum_A_rhizosphaerae_MAG_01__testmultiplegenomes.RAST.CDS.2984 or Ochrobactrum_A_rhizosphaerae_MAG_01__testmultiplegenomes.RAST.CDS.567

44. enoyl-[acyl-carrier-protein] reductase (NADH) (n-C6:0), EC 2.3.1.-
   H+ + NADH + trans-Hex-2-enoyl-[acyl-carrier protein] → Hexanoyl-ACP (n-C6:0ACP) + NAD+  (cytosol)
   Genes: Ochrobactrum_A_rhizosphaerae_MAG_01__testmultiplegenomes.RAST.CDS.569

45. 3-oxoacyl-[acyl-carrier-protein] synthase (n-C8:0), EC 2.3.1.86
   H+ + Hexanoyl-ACP (n-C6:0ACP) + Malonyl-[acyl-carrier protein] → 3-Oxooctanoyl-[acyl-carrier protein] + acyl carrier protein + CO2  (cytosol)
   Genes: Ochrobactrum_A_rhizosphaerae_MAG_01__testmultiplegenomes.RAST.CDS.3348 or Ochrobactrum_A_rhizosphaerae_MAG_01__testmultiplegenomes.RAST.CDS.568 or Ochrobactrum_A_rhizosphaerae_MAG_01__testmultiplegenomes.RAST.CDS.3349

46. 6-methyl-3-hydroxy-octanoyl-ACP hydro-lyase
   6-methyl-3-hydroxy-octanoyl-ACP → 6-methyl-trans-oct-2-enoyl-ACP + H2O  (cytosol)
   Genes: Ochrobactrum_A_rhizosphaerae_MAG_01__testmultiplegenomes.RAST.CDS.567

47. 6-methyl-trans-oct-2-enoyl-ACPNAD+ oxidoreductase (A-specific)
   6-methyl-trans-oct-2-enoyl-ACP + H+ + NADH → 6-methyl-octanoyl-ACP + NAD+  (cytosol)
   Genes: Ochrobactrum_A_rhizosphaerae_MAG_01__testmultiplegenomes.RAST.CDS.569

48. 7-methyl-3-hydroxy-octanoyl-ACP hydro-lyase
   7-methyl-3-hydroxy-octanoyl-ACP → 7-methyl-trans-oct-2-enoyl-ACP + H2O  (cytosol)
   Genes: Ochrobactrum_A_rhizosphaerae_MAG_01__testmultiplegenomes.RAST.CDS.2984 or Ochrobactrum_A_rhizosphaerae_MAG_01__testmultiplegenomes.RAST.CDS.567

49. 7-methyl-trans-oct-2-enoyl-ACPNAD+ oxidoreductase (A-specific)
   7-methyl-trans-oct-2-enoyl-ACP + H+ + NADH → 7-methyl-octanoyl-ACP + NAD+  (cytosol)
   Genes: Ochrobactrum_A_rhizosphaerae_MAG_01__testmultiplegenomes.RAST.CDS.569

50. 3-hydroxyacyl-[acyl-carrier-protein] dehydratase (n-C8:0), EC 2.3.1.-, 2.3.1.85, 2.3.1.86
   (R)-3-Hydroxyoctanoyl-[acyl-carrier protein] → H2O + trans-Oct-2-enoyl-[acyl-carrier protein]  (cytosol)
   Genes: Ochrobactrum_A_rhizosphaerae_MAG_01__testmultiplegenomes.RAST.CDS.2984 or Ochrobactrum_A_rhizosphaerae_MAG_01__testmultiplegenomes.RAST.CDS.567

51. enoyl-[acyl-carrier-protein] reductase (NADH) (n-C8:0), EC 2.3.1.-
   H+ + NADH + trans-Oct-2-enoyl-[acyl-carrier protein] → NAD+ + Octanoyl-ACP (n-C8:0ACP)  (cytosol)
   Genes: Ochrobactrum_A_rhizosphaerae_MAG_01__testmultiplegenomes.RAST.CDS.569

52. 3-oxoacyl-[acyl-carrier-protein] synthase (n-C10:0), EC 2.3.1.86
   H+ + Malonyl-[acyl-carrier protein] + Octanoyl-ACP (n-C8:0ACP) → 3-Oxodecanoyl-[acyl-carrier protein] + acyl carrier protein + CO2  (cytosol)
   Genes: Ochrobactrum_A_rhizosphaerae_MAG_01__testmultiplegenomes.RAST.CDS.3348 or Ochrobactrum_A_rhizosphaerae_MAG_01__testmultiplegenomes.RAST.CDS.568 or Ochrobactrum_A_rhizosphaerae_MAG_01__testmultiplegenomes.RAST.CDS.3349

53. 8-methyl-3-hydroxy-decanoyl-ACP hydro-lyase
   8-methyl-3-hydroxy-decanoyl-ACP → 8-methyl-trans-dec-2-enoyl-ACP + H2O  (cytosol)
   Genes: Ochrobactrum_A_rhizosphaerae_MAG_01__testmultiplegenomes.RAST.CDS.567

54. 8-methyl-trans-dec-2-enoyl-ACPNAD+ oxidoreductase (A-specific)
   8-methyl-trans-dec-2-enoyl-ACP + H+ + NADH → 8-methyl-decanoyl-ACP + NAD+  (cytosol)
   Genes: Ochrobactrum_A_rhizosphaerae_MAG_01__testmultiplegenomes.RAST.CDS.569

55. 9-methyl-3-hydroxy-decanoyl-ACP hydro-lyase
   9-methyl-3-hydroxy-decanoyl-ACP → 9-methyl-trans-dec-2-enoyl-ACP + H2O  (cytosol)
   Genes: Ochrobactrum_A_rhizosphaerae_MAG_01__testmultiplegenomes.RAST.CDS.567

56. 9-methyl-trans-dec-2-enoyl-ACPNAD+ oxidoreductase (A-specific)
   9-methyl-trans-dec-2-enoyl-ACP + H+ + NADH → 9-methyl-decanoyl-ACP + NAD+  (cytosol)
   Genes: Ochrobactrum_A_rhizosphaerae_MAG_01__testmultiplegenomes.RAST.CDS.569

57. acyl-CoA dehydrogenase (hexanoyl-CoA), EC 1.3.99.3
   FAD + Hexanoyl-CoA (n-C6:0CoA) ⇌ FADH2 + trans-Hex-2-enoyl-CoA  (cytosol)
   Genes: Ochrobactrum_A_rhizosphaerae_MAG_01__testmultiplegenomes.RAST.CDS.3019 or Ochrobactrum_A_rhizosphaerae_MAG_01__testmultiplegenomes.RAST.CDS.2733

58. 3-hydroxyacyl-CoA dehydratase (3-hydroxyhexanoyl-CoA), EC 4.2.1.17, 4.2.1.74
   (S)-3-Hydroxyhexanoyl-CoA ⇌ H2O + trans-Hex-2-enoyl-CoA  (cytosol)
   Genes: Ochrobactrum_A_rhizosphaerae_MAG_01__testmultiplegenomes.RAST.CDS.2319 or (Ochrobactrum_A_rhizosphaerae_MAG_01__testmultiplegenomes.RAST.CDS.3306 or Ochrobactrum_A_rhizosphaerae_MAG_01__testmultiplegenomes.RAST.CDS.2734 or Ochrobactrum_A_rhizosphaerae_MAG_01__testmultiplegenomes.RAST.CDS.1270 or Ochrobactrum_A_rhizosphaerae_MAG_01__testmultiplegenomes.RAST.CDS.2731)

59. acyl-CoA dehydrogenase (octanoyl-CoA), EC 1.3.3.6, 1.3.8.7, 1.3.8.8
   FAD + Octanoyl-CoA (n-C8:0CoA) ⇌ FADH2 + trans-Oct-2-enoyl-CoA  (cytosol)
   Genes: Ochrobactrum_A_rhizosphaerae_MAG_01__testmultiplegenomes.RAST.CDS.3019 or Ochrobactrum_A_rhizosphaerae_MAG_01__testmultiplegenomes.RAST.CDS.2733

60. 3-hydroxyacyl-CoA dehydratase (3-hydroxyoctanoyl-CoA), EC 4.2.1.17, 4.2.1.74
   (S)-3-Hydroxyoctanoyl-CoA ⇌ H2O + trans-Oct-2-enoyl-CoA  (cytosol)
   Genes: (Ochrobactrum_A_rhizosphaerae_MAG_01__testmultiplegenomes.RAST.CDS.2734 or Ochrobactrum_A_rhizosphaerae_MAG_01__testmultiplegenomes.RAST.CDS.1270 or Ochrobactrum_A_rhizosphaerae_MAG_01__testmultiplegenomes.RAST.CDS.3306 or Ochrobactrum_A_rhizosphaerae_MAG_01__testmultiplegenomes.RAST.CDS.2731) or Ochrobactrum_A_rhizosphaerae_MAG_01__testmultiplegenomes.RAST.CDS.2319

61. acyl-CoA dehydrogenase (decanoyl-CoA), EC 1.3.99.3
   Decanoyl-CoA (n-C10:0CoA) + FAD ⇌ trans-Dec-2-enoyl-CoA + FADH2  (cytosol)
   Genes: Ochrobactrum_A_rhizosphaerae_MAG_01__testmultiplegenomes.RAST.CDS.2733 or Ochrobactrum_A_rhizosphaerae_MAG_01__testmultiplegenomes.RAST.CDS.3019

62. 3-hydroxyacyl-CoA dehydratase (3-hydroxydecanoyl-CoA), EC 4.2.1.17, 4.2.1.74
   (S)-3-Hydroxydecanoyl-CoA ⇌ trans-Dec-2-enoyl-CoA + H2O  (cytosol)
   Genes: (Ochrobactrum_A_rhizosphaerae_MAG_01__testmultiplegenomes.RAST.CDS.2734 or Ochrobactrum_A_rhizosphaerae_MAG_01__testmultiplegenomes.RAST.CDS.1270 or Ochrobactrum_A_rhizosphaerae_MAG_01__testmultiplegenomes.RAST.CDS.3306 or Ochrobactrum_A_rhizosphaerae_MAG_01__testmultiplegenomes.RAST.CDS.2731) or Ochrobactrum_A_rhizosphaerae_MAG_01__testmultiplegenomes.RAST.CDS.2319

63. acyl-CoA dehydrogenase (dodecanoyl-CoA), EC 1.3.3.6, 1.3.8.7, 1.3.8.8
   Dodecanoyl-CoA (n-C12:0CoA) + FAD ⇌ trans-Dodec-2-enoyl-CoA + FADH2  (cytosol)
   Genes: Ochrobactrum_A_rhizosphaerae_MAG_01__testmultiplegenomes.RAST.CDS.3019 or Ochrobactrum_A_rhizosphaerae_MAG_01__testmultiplegenomes.RAST.CDS.2733

64. 3-hydroxyacyl-CoA dehydratase (3-hydroxydodecanoyl-CoA), EC 4.2.1.17, 4.2.1.74
   (S)-3-Hydroxydodecanoyl-CoA ⇌ trans-Dodec-2-enoyl-CoA + H2O  (cytosol)
   Genes: (Ochrobactrum_A_rhizosphaerae_MAG_01__testmultiplegenomes.RAST.CDS.1270 or Ochrobactrum_A_rhizosphaerae_MAG_01__testmultiplegenomes.RAST.CDS.2734 or Ochrobactrum_A_rhizosphaerae_MAG_01__testmultiplegenomes.RAST.CDS.3306 or Ochrobactrum_A_rhizosphaerae_MAG_01__testmultiplegenomes.RAST.CDS.2731) or Ochrobactrum_A_rhizosphaerae_MAG_01__testmultiplegenomes.RAST.CDS.2319

65. 10-methyl-trans-undec-2-enoyl-ACPNAD+ oxidoreductase (A-specific)
   10-methyl-trans-undec-2-enoyl-ACP + H+ + NADH → 10-methyl-undecanoyl-ACP + NAD+  (cytosol)
   Genes: Ochrobactrum_A_rhizosphaerae_MAG_01__testmultiplegenomes.RAST.CDS.569

66. 12-methyl-trans-tridec-2-enoyl-ACPNAD+ oxidoreductase (A-specific)
   12-methyl-trans-tridec-2-enoyl-ACP + H+ + NADH → 12-methyl-tridecanoyl-ACP + NAD+  (cytosol)
   Genes: Ochrobactrum_A_rhizosphaerae_MAG_01__testmultiplegenomes.RAST.CDS.569

67. 14-methyl-trans-pentadec-2-enoyl-ACPNAD+ oxidoreductase (A-specific)
   14-methyl-trans-pentadec-2-enoyl-ACP + H+ + NADH → 14-methyl-pentadecanoyl-ACP + NAD+  (cytosol)
   Genes: Ochrobactrum_A_rhizosphaerae_MAG_01__testmultiplegenomes.RAST.CDS.569

68. 4-methyl-trans-pent-2-enoyl-ACPNAD+ oxidoreductase (A-specific)
   4-methyl-trans-pent-2-enoyl-ACP + H+ + NADH → 4-methyl-pentanoyl-ACP + NAD+  (cytosol)
   Genes: Ochrobactrum_A_rhizosphaerae_MAG_01__testmultiplegenomes.RAST.CDS.569

69. 6-methyl-trans-hept-2-enoyl-ACPNAD+ oxidoreductase (A-specific)
   6-methyl-trans-hept-2-enoyl-ACP + H+ + NADH → 6-methyl-heptanoyl-ACP + NAD+  (cytosol)
   Genes: Ochrobactrum_A_rhizosphaerae_MAG_01__testmultiplegenomes.RAST.CDS.569

70. 8-methyl-trans-non-2-enoyl-ACPNAD+ oxidoreductase (A-specific)
   8-methyl-trans-non-2-enoyl-ACP + H+ + NADH → 8-methyl-nonanoyl-ACP + NAD+  (cytosol)
   Genes: Ochrobactrum_A_rhizosphaerae_MAG_01__testmultiplegenomes.RAST.CDS.569

71. 3-hydroxyacyl-CoA dehydratase (3-hydroxyisobutyryl-CoA), EC 4.2.1.17
   2-Methylprop-2-enoyl-CoA + H2O → (S)-3-Hydroxyisobutyryl-CoA  (cytosol)
   Genes: Ochrobactrum_A_rhizosphaerae_MAG_01__testmultiplegenomes.RAST.CDS.2731 or Ochrobactrum_A_rhizosphaerae_MAG_01__testmultiplegenomes.RAST.CDS.2734 or Ochrobactrum_A_rhizosphaerae_MAG_01__testmultiplegenomes.RAST.CDS.1270 or Ochrobactrum_A_rhizosphaerae_MAG_01__testmultiplegenomes.RAST.CDS.3306

72. 3-hydroxyacyl-CoA ((R)-3-hydroxybutanoyl-CoA)
   (R)-3-hydroxybutanoyl-CoA(4-) ⇌ crotonoyl-CoA(4-) + H2O  (cytosol)
   Genes: Ochrobactrum_A_rhizosphaerae_MAG_01__testmultiplegenomes.RAST.CDS.3282 or Ochrobactrum_A_rhizosphaerae_MAG_01__testmultiplegenomes.RAST.CDS.3362

73. 3-hydroxyacyl-CoA dehydratase (3-hydroxybutanoyl-CoA), EC 4.2.1.150, 4.2.1.17, 4.2.1.55
   (S)-3-hydroxybutanoyl-CoA(4-) ⇌ crotonoyl-CoA(4-) + H2O  (cytosol)
   Genes: (Ochrobactrum_A_rhizosphaerae_MAG_01__testmultiplegenomes.RAST.CDS.2731 or Ochrobactrum_A_rhizosphaerae_MAG_01__testmultiplegenomes.RAST.CDS.3306 or Ochrobactrum_A_rhizosphaerae_MAG_01__testmultiplegenomes.RAST.CDS.2734 or Ochrobactrum_A_rhizosphaerae_MAG_01__testmultiplegenomes.RAST.CDS.1270) or Ochrobactrum_A_rhizosphaerae_MAG_01__testmultiplegenomes.RAST.CDS.2319

74. 3-hydroxyacyl-CoA dehydratase (3-hydroxytetradecanoyl-CoA), EC 4.2.1.17, 4.2.1.74
   (S)-3-Hydroxytetradecanoyl-CoA ⇌ H2O + trans-Tetradec-2-enoyl-CoA  (cytosol)
   Genes: (Ochrobactrum_A_rhizosphaerae_MAG_01__testmultiplegenomes.RAST.CDS.1270 or Ochrobactrum_A_rhizosphaerae_MAG_01__testmultiplegenomes.RAST.CDS.2734 or Ochrobactrum_A_rhizosphaerae_MAG_01__testmultiplegenomes.RAST.CDS.3306 or Ochrobactrum_A_rhizosphaerae_MAG_01__testmultiplegenomes.RAST.CDS.2731) or Ochrobactrum_A_rhizosphaerae_MAG_01__testmultiplegenomes.RAST.CDS.2319

75. acyl-CoA dehydrogenase (tetradecanoyl-CoA), EC 1.3.3.6, 1.3.8.7, 1.3.8.8
   FAD + Tetradecanoyl-CoA (n-C14:0CoA) ⇌ FADH2 + trans-Tetradec-2-enoyl-CoA  (cytosol)
   Genes: Ochrobactrum_A_rhizosphaerae_MAG_01__testmultiplegenomes.RAST.CDS.2733 or Ochrobactrum_A_rhizosphaerae_MAG_01__testmultiplegenomes.RAST.CDS.3019

76. 3-hydroxyacyl-CoA dehydratase (3-hydroxyhexadecanoyl-CoA), EC 4.2.1.17, 4.2.1.74
   (S)-3-Hydroxyhexadecanoyl-CoA ⇌ H2O + trans-Hexadec-2-enoyl-CoA  (cytosol)
   Genes: (Ochrobactrum_A_rhizosphaerae_MAG_01__testmultiplegenomes.RAST.CDS.2731 or Ochrobactrum_A_rhizosphaerae_MAG_01__testmultiplegenomes.RAST.CDS.1270 or Ochrobactrum_A_rhizosphaerae_MAG_01__testmultiplegenomes.RAST.CDS.2734 or Ochrobactrum_A_rhizosphaerae_MAG_01__testmultiplegenomes.RAST.CDS.3306) or Ochrobactrum_A_rhizosphaerae_MAG_01__testmultiplegenomes.RAST.CDS.2319

77. acyl-CoA dehydrogenase (hexadecanoyl-CoA), EC 1.3.3.6, 1.3.8.7, 1.3.8.8
   FAD + Palmitoyl-CoA (n-C16:0CoA) ⇌ FADH2 + trans-Hexadec-2-enoyl-CoA  (cytosol)
   Genes: Ochrobactrum_A_rhizosphaerae_MAG_01__testmultiplegenomes.RAST.CDS.3019 or Ochrobactrum_A_rhizosphaerae_MAG_01__testmultiplegenomes.RAST.CDS.2733

78. 2-Methylprop-2-enoyl-CoA (2-Methylbut-2-enoyl-CoA)
   2-methylcrotonoyl-CoA(4-) + H2O ⇌ (2S,3S)-3-hydroxy-2-methylbutanoyl-CoA(4-)  (cytosol)
   Genes: Ochrobactrum_A_rhizosphaerae_MAG_01__testmultiplegenomes.RAST.CDS.1270 or Ochrobactrum_A_rhizosphaerae_MAG_01__testmultiplegenomes.RAST.CDS.2734 or Ochrobactrum_A_rhizosphaerae_MAG_01__testmultiplegenomes.RAST.CDS.3306 or Ochrobactrum_A_rhizosphaerae_MAG_01__testmultiplegenomes.RAST.CDS.2731

79. 3-hydroxyacyl-CoA dehydrogenase (2-Methylacetoacetyl-CoA), EC 1.1.1.178, 1.1.1.35
   (2S,3S)-3-hydroxy-2-methylbutanoyl-CoA(4-) + NAD+ ⇌ 2-methylacetoacetyl-CoA(4-) + H+ + NADH  (cytosol)
   Genes: Ochrobactrum_A_rhizosphaerae_MAG_01__testmultiplegenomes.RAST.CDS.2731

80. Fatty-Acid- Coenzyme A Ligase (Tetradecanoate)
   ATP + CoA + tetradecanoate (n-C14:0) → AMP + Diphosphate + Tetradecanoyl-CoA (n-C14:0CoA)  (cytosol)
   Genes: Ochrobactrum_A_rhizosphaerae_MAG_01__testmultiplegenomes.RAST.CDS.1157 or Ochrobactrum_A_rhizosphaerae_MAG_01__testmultiplegenomes.RAST.CDS.3286 or Ochrobactrum_A_rhizosphaerae_MAG_01__testmultiplegenomes.RAST.CDS.2146

81. C160 Fatty Acid Activation
   ATP + CoA + Hexadecanoate (n-C16:0) → AMP + Palmitoyl-CoA (n-C16:0CoA) + Diphosphate  (cytosol)
   Genes: Ochrobactrum_A_rhizosphaerae_MAG_01__testmultiplegenomes.RAST.CDS.3286 or Ochrobactrum_A_rhizosphaerae_MAG_01__testmultiplegenomes.RAST.CDS.1157 or Ochrobactrum_A_rhizosphaerae_MAG_01__testmultiplegenomes.RAST.CDS.2146

82. Fatty-Acid- Coenzyme A Ligase (Hexadecenoate)
   ATP + CoA + Hexadecenoate (n-C16:1) ⇌ AMP + Hexadecenoyl-CoA (n-C16:1CoA) + Diphosphate  (cytosol)
   Genes: Ochrobactrum_A_rhizosphaerae_MAG_01__testmultiplegenomes.RAST.CDS.3286 or Ochrobactrum_A_rhizosphaerae_MAG_01__testmultiplegenomes.RAST.CDS.1157 or Ochrobactrum_A_rhizosphaerae_MAG_01__testmultiplegenomes.RAST.CDS.2146

83. C180 Fatty Acid Activation
   ATP + CoA + octadecanoate (n-C18:0) → AMP + Diphosphate + Stearoyl-CoA (n-C18:0CoA)  (cytosol)
   Genes: Ochrobactrum_A_rhizosphaerae_MAG_01__testmultiplegenomes.RAST.CDS.1157 or Ochrobactrum_A_rhizosphaerae_MAG_01__testmultiplegenomes.RAST.CDS.3286 or Ochrobactrum_A_rhizosphaerae_MAG_01__testmultiplegenomes.RAST.CDS.2146

84. C181 Fatty Acid Activation
   ATP + CoA + octadecenoate (n-C18:1) → AMP + Octadecenoyl-CoA (n-C18:1CoA) + Diphosphate  (cytosol)
   Genes: Ochrobactrum_A_rhizosphaerae_MAG_01__testmultiplegenomes.RAST.CDS.1157 or Ochrobactrum_A_rhizosphaerae_MAG_01__testmultiplegenomes.RAST.CDS.3286 or Ochrobactrum_A_rhizosphaerae_MAG_01__testmultiplegenomes.RAST.CDS.2146

85. fatty-acid--CoA ligase (ANTEISO15)
   ATP + CoA + Fatty acid (Anteiso-C15:0) ⇌ fa4coa,Anteiso-C15:0 CoA Anteisopentadecanoyl-CoA + AMP + Diphosphate  (cytosol)
   Genes: Ochrobactrum_A_rhizosphaerae_MAG_01__testmultiplegenomes.RAST.CDS.3286 or Ochrobactrum_A_rhizosphaerae_MAG_01__testmultiplegenomes.RAST.CDS.1157 or Ochrobactrum_A_rhizosphaerae_MAG_01__testmultiplegenomes.RAST.CDS.2146

86. fatty-acid--CoA ligase (ANTEISO17)
   ATP + CoA + Fatty acid (Anteiso-C17:0) ⇌ fa12coa,Anteiso-C17:0 CoA Anteisoheptadecanoyl-CoA + AMP + Diphosphate  (cytosol)
   Genes: Ochrobactrum_A_rhizosphaerae_MAG_01__testmultiplegenomes.RAST.CDS.3286 or Ochrobactrum_A_rhizosphaerae_MAG_01__testmultiplegenomes.RAST.CDS.1157 or Ochrobactrum_A_rhizosphaerae_MAG_01__testmultiplegenomes.RAST.CDS.2146

87. fatty-acid--CoA ligase (ISO14)
   ATP + CoA + Fatty acid (Iso-C14:0) ⇌ AMP + fa1coa,Iso-C14:0 CoA Isotetradecanoyl-CoA + Diphosphate  (cytosol)
   Genes: Ochrobactrum_A_rhizosphaerae_MAG_01__testmultiplegenomes.RAST.CDS.2146 or Ochrobactrum_A_rhizosphaerae_MAG_01__testmultiplegenomes.RAST.CDS.1157 or Ochrobactrum_A_rhizosphaerae_MAG_01__testmultiplegenomes.RAST.CDS.3286

88. fatty-acid--CoA ligase (ISO15)
   ATP + CoA + Fatty acid (Iso-C15:0) ⇌ AMP + fa3coa,Iso-C15:0 CoA Isopentadecanoyl-CoA + Diphosphate  (cytosol)
   Genes: Ochrobactrum_A_rhizosphaerae_MAG_01__testmultiplegenomes.RAST.CDS.1157 or Ochrobactrum_A_rhizosphaerae_MAG_01__testmultiplegenomes.RAST.CDS.3286 or Ochrobactrum_A_rhizosphaerae_MAG_01__testmultiplegenomes.RAST.CDS.2146

89. fatty-acid--CoA ligase (ISO16)
   ATP + CoA + Fatty acid (iso-C16:0) ⇌ AMP + fa6coa,Iso-C16:0 CoA Isohexadecanoyl-CoA + Diphosphate  (cytosol)
   Genes: Ochrobactrum_A_rhizosphaerae_MAG_01__testmultiplegenomes.RAST.CDS.2146 or Ochrobactrum_A_rhizosphaerae_MAG_01__testmultiplegenomes.RAST.CDS.1157 or Ochrobactrum_A_rhizosphaerae_MAG_01__testmultiplegenomes.RAST.CDS.3286

90. fatty-acid--CoA ligase (ISO17)
   ATP + CoA + Fatty acid (Iso-C17:0) ⇌ AMP + fa11coa, Iso-C17:0 CoA Isoheptadecanoyl-CoA + Diphosphate  (cytosol)
   Genes: Ochrobactrum_A_rhizosphaerae_MAG_01__testmultiplegenomes.RAST.CDS.1157 or Ochrobactrum_A_rhizosphaerae_MAG_01__testmultiplegenomes.RAST.CDS.3286 or Ochrobactrum_A_rhizosphaerae_MAG_01__testmultiplegenomes.RAST.CDS.2146

91. 3-hydroxyacyl-CoA dehydrogenase (acetoacetyl-CoA), EC 1.1.1.35
   Acetoacetyl-CoA + H+ + NADH ⇌ (S)-3-hydroxybutanoyl-CoA(4-) + NAD+  (cytosol)
   Genes: Ochrobactrum_A_rhizosphaerae_MAG_01__testmultiplegenomes.RAST.CDS.2731 or (Ochrobactrum_A_rhizosphaerae_MAG_01__testmultiplegenomes.RAST.CDS.1270 or Ochrobactrum_A_rhizosphaerae_MAG_01__testmultiplegenomes.RAST.CDS.2734 or Ochrobactrum_A_rhizosphaerae_MAG_01__testmultiplegenomes.RAST.CDS.3306 or Ochrobactrum_A_rhizosphaerae_MAG_01__testmultiplegenomes.RAST.CDS.2731)

92. 3-hydroxyacyl-CoA dehydrogenase (3-oxohexanoyl-CoA), EC 1.1.1.211, 1.1.1.35
   3-Oxohexanoyl-CoA + H+ + NADH ⇌ (S)-3-Hydroxyhexanoyl-CoA + NAD+  (cytosol)
   Genes: Ochrobactrum_A_rhizosphaerae_MAG_01__testmultiplegenomes.RAST.CDS.2731

93. 3-hydroxyadipyl-CoA dehydrogenase (NADH), EC 1.1.1.157, 1.1.1.35
   (3S)-3-Hydroxyadipyl-CoA + NAD+ → H+ + NADH + 3-Oxoadipyl-CoA  (cytosol)
   Genes: Ochrobactrum_A_rhizosphaerae_MAG_01__testmultiplegenomes.RAST.CDS.2731

94. beta-ketoacyl-ACP synthase, EC 2.3.1.-, 2.3.1.179, 2.3.1.180
   Acetyl-ACP + H+ + Malonyl-[acyl-carrier protein] → acyl carrier protein + Acetoacetyl-ACP + CO2  (cytosol)
   Genes: Ochrobactrum_A_rhizosphaerae_MAG_01__testmultiplegenomes.RAST.CDS.3348 or Ochrobactrum_A_rhizosphaerae_MAG_01__testmultiplegenomes.RAST.CDS.568 or Ochrobactrum_A_rhizosphaerae_MAG_01__testmultiplegenomes.RAST.CDS.3349